Arf-GAP with GTPase, ANK repeat and PH domain-containing protein 1 (gene AGAP1, UniProt Q9UPQ3, HMDBP10757, locus 2q37); also called AGAP-1, Centaurin-gamma-2, Cnt-g2, GGAP1, GTP-binding and GTPase-activating protein 1 (part 6 of 11)

Organism: Homo sapiens

Associated metabolites
PA(20:4(5Z,8Z,11Z,14Z)/20:4(8Z,11Z,14Z,17Z)); PA(20:4(5Z,8Z,11Z,14Z)/20:4(8Z,11Z,14Z,17Z)-2OH(5S,6R)); PA(20:4(5Z,8Z,11Z,14Z)/20:5(5Z,8Z,10E,14Z,17Z)-OH(12)); PA(20:4(5Z,8Z,11Z,14Z)/20:5(5Z,8Z,11Z,14Z,16E)-OH(18)); PA(20:4(5Z,8Z,11Z,14Z)/20:5(5Z,8Z,11Z,14Z,16E)-OH(18R)); PA(20:4(5Z,8Z,11Z,14Z)/20:5(5Z,8Z,11Z,14Z,17Z)); PA(20:4(5Z,8Z,11Z,14Z)/20:5(6E,8Z,11Z,14Z,17Z)-OH(5)); PA(20:4(5Z,8Z,11Z,14Z)/20:5(7Z,9Z,11E,13E,17Z)-3OH(5,6,15)); PA(20:4(5Z,8Z,11Z,14Z)/22:0); PA(20:4(5Z,8Z,11Z,14Z)/22:1(13Z)); PA(20:4(5Z,8Z,11Z,14Z)/22:2(13Z,16Z)); PA(20:4(5Z,8Z,11Z,14Z)/22:4(7Z,10Z,13Z,16Z)); PA(20:4(5Z,8Z,11Z,14Z)/22:5(4Z,7Z,10Z,13Z,16Z)); PA(20:4(5Z,8Z,11Z,14Z)/22:5(4Z,7Z,10Z,13Z,19Z)-O(16,17)); PA(20:4(5Z,8Z,11Z,14Z)/22:5(7Z,10Z,13Z,16Z,19Z)); PA(20:4(5Z,8Z,11Z,14Z)/22:6(4Z,7Z,10Z,12E,16Z,19Z)-OH(14)); PA(20:4(5Z,8Z,11Z,14Z)/22:6(4Z,7Z,10Z,13E,15E,19Z)-OH(17)); PA(20:4(5Z,8Z,11Z,14Z)/22:6(4Z,7Z,10Z,13Z,16Z,19Z)); PA(20:4(5Z,8Z,11Z,14Z)/22:6(4Z,7Z,11E,13Z,15E,19Z)-2OH(10S,17)); PA(20:4(5Z,8Z,11Z,14Z)/22:6(4Z,8Z,10Z,13Z,16Z,19Z)-OH(7)); PA(20:4(5Z,8Z,11Z,14Z)/22:6(5Z,7Z,10Z,13Z,16Z,19Z)-OH(4)); PA(20:4(5Z,8Z,11Z,14Z)/22:6(5Z,8E,10Z,13Z,15E,19Z)-2OH(7S, 17S)); PA(20:4(5Z,8Z,11Z,14Z)/24:0); PA(20:4(5Z,8Z,11Z,14Z)/24:1(15Z)); PA(20:4(5Z,8Z,11Z,14Z)/5-iso PGF2VI); PA(20:4(5Z,8Z,11Z,14Z)/6 keto-PGF1alpha); PA(20:4(5Z,8Z,11Z,14Z)/LTE4); PA(20:4(5Z,8Z,11Z,14Z)/PGD1); PA(20:4(5Z,8Z,11Z,14Z)/PGD2); PA(20:4(5Z,8Z,11Z,14Z)/PGE1); PA(20:4(5Z,8Z,11Z,14Z)/PGE2); PA(20:4(5Z,8Z,11Z,14Z)/PGF1alpha); PA(20:4(5Z,8Z,11Z,14Z)/PGF2alpha); PA(20:4(5Z,8Z,11Z,14Z)/PGJ2); PA(20:4(5Z,8Z,11Z,14Z)/TXB2); PA(20:4(6E,8Z,11Z,13E)-2OH(5S,15S)/10:0); PA(20:4(6E,8Z,11Z,13E)-2OH(5S,15S)/12:0); PA(20:4(6E,8Z,11Z,13E)-2OH(5S,15S)/13:0); PA(20:4(6E,8Z,11Z,13E)-2OH(5S,15S)/14:0); PA(20:4(6E,8Z,11Z,13E)-2OH(5S,15S)/14:1(9Z)); PA(20:4(6E,8Z,11Z,13E)-2OH(5S,15S)/15:0); PA(20:4(6E,8Z,11Z,13E)-2OH(5S,15S)/16:0); PA(20:4(6E,8Z,11Z,13E)-2OH(5S,15S)/16:1(9Z)); PA(20:4(6E,8Z,11Z,13E)-2OH(5S,15S)/17:0); PA(20:4(6E,8Z,11Z,13E)-2OH(5S,15S)/18:0); PA(20:4(6E,8Z,11Z,13E)-2OH(5S,15S)/18:1(11Z)); PA(20:4(6E,8Z,11Z,13E)-2OH(5S,15S)/18:1(9Z)); PA(20:4(6E,8Z,11Z,13E)-2OH(5S,15S)/18:2(9Z,11Z)); PA(20:4(6E,8Z,11Z,13E)-2OH(5S,15S)/18:2(9Z,12Z)); PA(20:4(6E,8Z,11Z,13E)-2OH(5S,15S)/18:3(6Z,9Z,12Z)); PA(20:4(6E,8Z,11Z,13E)-2OH(5S,15S)/18:3(9Z,12Z,15Z)); PA(20:4(6E,8Z,11Z,13E)-2OH(5S,15S)/18:4(6Z,9Z,12Z,15Z)); PA(20:4(6E,8Z,11Z,13E)-2OH(5S,15S)/19:0); PA(20:4(6E,8Z,11Z,13E)-2OH(5S,15S)/19:2(10Z,13Z)); PA(20:4(6E,8Z,11Z,13E)-2OH(5S,15S)/20:0); PA(20:4(6E,8Z,11Z,13E)-2OH(5S,15S)/20:1(11Z)); PA(20:4(6E,8Z,11Z,13E)-2OH(5S,15S)/20:2(11Z,14Z)); PA(20:4(6E,8Z,11Z,13E)-2OH(5S,15S)/20:3(5Z,8Z,11Z)); PA(20:4(6E,8Z,11Z,13E)-2OH(5S,15S)/20:3(8Z,11Z,14Z)); PA(20:4(6E,8Z,11Z,13E)-2OH(5S,15S)/20:4(5Z,8Z,11Z,14Z)); PA(20:4(6E,8Z,11Z,13E)-2OH(5S,15S)/20:4(8Z,11Z,14Z,17Z)); PA(20:4(6E,8Z,11Z,13E)-2OH(5S,15S)/20:5(5Z,8Z,11Z,14Z,17Z)); PA(20:4(6E,8Z,11Z,13E)-2OH(5S,15S)/21:0); PA(20:4(6E,8Z,11Z,13E)-2OH(5S,15S)/22:0); PA(20:4(6E,8Z,11Z,13E)-2OH(5S,15S)/22:1(13Z)); PA(20:4(6E,8Z,11Z,13E)-2OH(5S,15S)/22:2(13Z,16Z)); PA(20:4(6E,8Z,11Z,13E)-2OH(5S,15S)/22:4(7Z,10Z,13Z,16Z)); PA(20:4(6E,8Z,11Z,13E)-2OH(5S,15S)/22:5(4Z,7Z,10Z,13Z,16Z)); PA(20:4(6E,8Z,11Z,13E)-2OH(5S,15S)/22:5(7Z,10Z,13Z,16Z,19Z)); PA(20:4(6E,8Z,11Z,13E)-2OH(5S,15S)/22:6(4Z,7Z,10Z,13Z,16Z,19Z)); PA(20:4(6E,8Z,11Z,13E)-2OH(5S,15S)/24:0); PA(20:4(6E,8Z,11Z,13E)-2OH(5S,15S)/24:1(15Z)); PA(20:4(6E,8Z,11Z,13E)-2OH(5S,15S)/2:0); PA(20:4(6E,8Z,11Z,13E)-2OH(5S,15S)/8:0); PA(20:4(6E,8Z,11Z,13E)-2OH(5S,15S)/a-13:0); PA(20:4(6E,8Z,11Z,13E)-2OH(5S,15S)/a-15:0); PA(20:4(6E,8Z,11Z,13E)-2OH(5S,15S)/a-17:0); PA(20:4(6E,8Z,11Z,13E)-2OH(5S,15S)/a-21:0); PA(20:4(6E,8Z,11Z,13E)-2OH(5S,15S)/a-25:0); PA(20:4(6E,8Z,11Z,13E)-2OH(5S,15S)/i-12:0); PA(20:4(6E,8Z,11Z,13E)-2OH(5S,15S)/i-13:0); PA(20:4(6E,8Z,11Z,13E)-2OH(5S,15S)/i-14:0); PA(20:4(6E,8Z,11Z,13E)-2OH(5S,15S)/i-15:0); PA(20:4(6E,8Z,11Z,13E)-2OH(5S,15S)/i-16:0); PA(20:4(6E,8Z,11Z,13E)-2OH(5S,15S)/i-17:0); PA(20:4(6E,8Z,11Z,13E)-2OH(5S,15S)/i-18:0); PA(20:4(6E,8Z,11Z,13E)-2OH(5S,15S)/i-19:0); PA(20:4(6E,8Z,11Z,13E)-2OH(5S,15S)/i-20:0); PA(20:4(6E,8Z,11Z,13E)-2OH(5S,15S)/i-21:0); PA(20:4(6E,8Z,11Z,13E)-2OH(5S,15S)/i-22:0); PA(20:4(6E,8Z,11Z,13E)-2OH(5S,15S)/i-24:0); PA(20:4(6E,8Z,11Z,13E)-2OH(5S,15S)/P-16:0); PA(20:4(6E,8Z,11Z,14Z)+=O(5)/10:0); PA(20:4(6E,8Z,11Z,14Z)+=O(5)/12:0); PA(20:4(6E,8Z,11Z,14Z)+=O(5)/13:0); PA(20:4(6E,8Z,11Z,14Z)+=O(5)/14:0); PA(20:4(6E,8Z,11Z,14Z)+=O(5)/14:1(9Z)); PA(20:4(6E,8Z,11Z,14Z)+=O(5)/15:0); PA(20:4(6E,8Z,11Z,14Z)+=O(5)/16:0); PA(20:4(6E,8Z,11Z,14Z)+=O(5)/16:1(9Z)); PA(20:4(6E,8Z,11Z,14Z)+=O(5)/17:0); PA(20:4(6E,8Z,11Z,14Z)+=O(5)/18:0); PA(20:4(6E,8Z,11Z,14Z)+=O(5)/18:1(11Z)); PA(20:4(6E,8Z,11Z,14Z)+=O(5)/18:1(9Z)); PA(20:4(6E,8Z,11Z,14Z)+=O(5)/18:2(9Z,11Z)); PA(20:4(6E,8Z,11Z,14Z)+=O(5)/18:2(9Z,12Z)); PA(20:4(6E,8Z,11Z,14Z)+=O(5)/18:3(6Z,9Z,12Z)); PA(20:4(6E,8Z,11Z,14Z)+=O(5)/18:3(9Z,12Z,15Z)); PA(20:4(6E,8Z,11Z,14Z)+=O(5)/18:4(6Z,9Z,12Z,15Z)); PA(20:4(6E,8Z,11Z,14Z)+=O(5)/19:0); PA(20:4(6E,8Z,11Z,14Z)+=O(5)/19:2(10Z,13Z)); PA(20:4(6E,8Z,11Z,14Z)+=O(5)/20:0); PA(20:4(6E,8Z,11Z,14Z)+=O(5)/20:1(11Z)); PA(20:4(6E,8Z,11Z,14Z)+=O(5)/20:2(11Z,14Z)); PA(20:4(6E,8Z,11Z,14Z)+=O(5)/20:3(5Z,8Z,11Z)); PA(20:4(6E,8Z,11Z,14Z)+=O(5)/20:3(8Z,11Z,14Z)); PA(20:4(6E,8Z,11Z,14Z)+=O(5)/20:4(5Z,8Z,11Z,14Z)); PA(20:4(6E,8Z,11Z,14Z)+=O(5)/20:4(8Z,11Z,14Z,17Z)); PA(20:4(6E,8Z,11Z,14Z)+=O(5)/20:5(5Z,8Z,11Z,14Z,17Z)); PA(20:4(6E,8Z,11Z,14Z)+=O(5)/21:0); PA(20:4(6E,8Z,11Z,14Z)+=O(5)/22:0); PA(20:4(6E,8Z,11Z,14Z)+=O(5)/22:1(13Z)); PA(20:4(6E,8Z,11Z,14Z)+=O(5)/22:2(13Z,16Z)); PA(20:4(6E,8Z,11Z,14Z)+=O(5)/22:4(7Z,10Z,13Z,16Z)); PA(20:4(6E,8Z,11Z,14Z)+=O(5)/22:5(4Z,7Z,10Z,13Z,16Z)); PA(20:4(6E,8Z,11Z,14Z)+=O(5)/22:5(7Z,10Z,13Z,16Z,19Z)); PA(20:4(6E,8Z,11Z,14Z)+=O(5)/22:6(4Z,7Z,10Z,13Z,16Z,19Z)); PA(20:4(6E,8Z,11Z,14Z)+=O(5)/24:0); PA(20:4(6E,8Z,11Z,14Z)+=O(5)/24:1(15Z)); PA(20:4(6E,8Z,11Z,14Z)+=O(5)/2:0); PA(20:4(6E,8Z,11Z,14Z)+=O(5)/8:0); PA(20:4(6E,8Z,11Z,14Z)+=O(5)/a-13:0); PA(20:4(6E,8Z,11Z,14Z)+=O(5)/a-15:0); PA(20:4(6E,8Z,11Z,14Z)+=O(5)/a-17:0); PA(20:4(6E,8Z,11Z,14Z)+=O(5)/a-21:0); PA(20:4(6E,8Z,11Z,14Z)+=O(5)/a-25:0); PA(20:4(6E,8Z,11Z,14Z)+=O(5)/i-12:0); PA(20:4(6E,8Z,11Z,14Z)+=O(5)/i-13:0); PA(20:4(6E,8Z,11Z,14Z)+=O(5)/i-14:0); PA(20:4(6E,8Z,11Z,14Z)+=O(5)/i-15:0); PA(20:4(6E,8Z,11Z,14Z)+=O(5)/i-16:0); PA(20:4(6E,8Z,11Z,14Z)+=O(5)/i-17:0); PA(20:4(6E,8Z,11Z,14Z)+=O(5)/i-18:0); PA(20:4(6E,8Z,11Z,14Z)+=O(5)/i-19:0); PA(20:4(6E,8Z,11Z,14Z)+=O(5)/i-20:0); PA(20:4(6E,8Z,11Z,14Z)+=O(5)/i-21:0); PA(20:4(6E,8Z,11Z,14Z)+=O(5)/i-22:0); PA(20:4(6E,8Z,11Z,14Z)+=O(5)/i-24:0); PA(20:4(6E,8Z,11Z,14Z)+=O(5)/P-16:0); PA(20:4(6E,8Z,11Z,14Z)-OH(5S)/10:0); PA(20:4(6E,8Z,11Z,14Z)-OH(5S)/12:0); PA(20:4(6E,8Z,11Z,14Z)-OH(5S)/13:0); PA(20:4(6E,8Z,11Z,14Z)-OH(5S)/14:0); PA(20:4(6E,8Z,11Z,14Z)-OH(5S)/14:1(9Z)); PA(20:4(6E,8Z,11Z,14Z)-OH(5S)/15:0); PA(20:4(6E,8Z,11Z,14Z)-OH(5S)/16:0); PA(20:4(6E,8Z,11Z,14Z)-OH(5S)/16:1(9Z)); PA(20:4(6E,8Z,11Z,14Z)-OH(5S)/17:0); PA(20:4(6E,8Z,11Z,14Z)-OH(5S)/18:0); PA(20:4(6E,8Z,11Z,14Z)-OH(5S)/18:1(11Z)); PA(20:4(6E,8Z,11Z,14Z)-OH(5S)/18:1(9Z)); PA(20:4(6E,8Z,11Z,14Z)-OH(5S)/18:2(9Z,11Z)); PA(20:4(6E,8Z,11Z,14Z)-OH(5S)/18:2(9Z,12Z)); PA(20:4(6E,8Z,11Z,14Z)-OH(5S)/18:3(6Z,9Z,12Z)); PA(20:4(6E,8Z,11Z,14Z)-OH(5S)/18:3(9Z,12Z,15Z)); PA(20:4(6E,8Z,11Z,14Z)-OH(5S)/18:4(6Z,9Z,12Z,15Z)); PA(20:4(6E,8Z,11Z,14Z)-OH(5S)/19:0); PA(20:4(6E,8Z,11Z,14Z)-OH(5S)/19:2(10Z,13Z)); PA(20:4(6E,8Z,11Z,14Z)-OH(5S)/20:0); PA(20:4(6E,8Z,11Z,14Z)-OH(5S)/20:1(11Z)); PA(20:4(6E,8Z,11Z,14Z)-OH(5S)/20:2(11Z,14Z)); PA(20:4(6E,8Z,11Z,14Z)-OH(5S)/20:3(5Z,8Z,11Z)); PA(20:4(6E,8Z,11Z,14Z)-OH(5S)/20:3(8Z,11Z,14Z)); PA(20:4(6E,8Z,11Z,14Z)-OH(5S)/20:4(5Z,8Z,11Z,14Z)); PA(20:4(6E,8Z,11Z,14Z)-OH(5S)/20:4(8Z,11Z,14Z,17Z)); PA(20:4(6E,8Z,11Z,14Z)-OH(5S)/20:5(5Z,8Z,11Z,14Z,17Z)); PA(20:4(6E,8Z,11Z,14Z)-OH(5S)/21:0); PA(20:4(6E,8Z,11Z,14Z)-OH(5S)/22:0); PA(20:4(6E,8Z,11Z,14Z)-OH(5S)/22:1(13Z)); PA(20:4(6E,8Z,11Z,14Z)-OH(5S)/22:2(13Z,16Z)); PA(20:4(6E,8Z,11Z,14Z)-OH(5S)/22:4(7Z,10Z,13Z,16Z)); PA(20:4(6E,8Z,11Z,14Z)-OH(5S)/22:5(4Z,7Z,10Z,13Z,16Z)); PA(20:4(6E,8Z,11Z,14Z)-OH(5S)/22:5(7Z,10Z,13Z,16Z,19Z)); PA(20:4(6E,8Z,11Z,14Z)-OH(5S)/22:6(4Z,7Z,10Z,13Z,16Z,19Z)); PA(20:4(6E,8Z,11Z,14Z)-OH(5S)/24:0); PA(20:4(6E,8Z,11Z,14Z)-OH(5S)/24:1(15Z)); PA(20:4(6E,8Z,11Z,14Z)-OH(5S)/2:0); PA(20:4(6E,8Z,11Z,14Z)-OH(5S)/8:0); PA(20:4(6E,8Z,11Z,14Z)-OH(5S)/a-13:0); PA(20:4(6E,8Z,11Z,14Z)-OH(5S)/a-15:0); PA(20:4(6E,8Z,11Z,14Z)-OH(5S)/a-17:0); PA(20:4(6E,8Z,11Z,14Z)-OH(5S)/a-21:0); PA(20:4(6E,8Z,11Z,14Z)-OH(5S)/a-25:0); PA(20:4(6E,8Z,11Z,14Z)-OH(5S)/i-12:0); PA(20:4(6E,8Z,11Z,14Z)-OH(5S)/i-13:0); PA(20:4(6E,8Z,11Z,14Z)-OH(5S)/i-14:0); PA(20:4(6E,8Z,11Z,14Z)-OH(5S)/i-15:0); PA(20:4(6E,8Z,11Z,14Z)-OH(5S)/i-16:0); PA(20:4(6E,8Z,11Z,14Z)-OH(5S)/i-17:0); PA(20:4(6E,8Z,11Z,14Z)-OH(5S)/i-18:0); PA(20:4(6E,8Z,11Z,14Z)-OH(5S)/i-19:0); PA(20:4(6E,8Z,11Z,14Z)-OH(5S)/i-20:0); PA(20:4(6E,8Z,11Z,14Z)-OH(5S)/i-21:0); PA(20:4(6E,8Z,11Z,14Z)-OH(5S)/i-22:0); PA(20:4(6E,8Z,11Z,14Z)-OH(5S)/i-24:0); PA(20:4(6E,8Z,11Z,14Z)-OH(5S)/P-16:0); PA(20:4(6Z,8E,10E,14Z)-2OH(5S,12R)/10:0); PA(20:4(6Z,8E,10E,14Z)-2OH(5S,12R)/12:0); PA(20:4(6Z,8E,10E,14Z)-2OH(5S,12R)/13:0); PA(20:4(6Z,8E,10E,14Z)-2OH(5S,12R)/14:0); PA(20:4(6Z,8E,10E,14Z)-2OH(5S,12R)/14:1(9Z)); PA(20:4(6Z,8E,10E,14Z)-2OH(5S,12R)/15:0); PA(20:4(6Z,8E,10E,14Z)-2OH(5S,12R)/16:0); PA(20:4(6Z,8E,10E,14Z)-2OH(5S,12R)/16:1(9Z)); PA(20:4(6Z,8E,10E,14Z)-2OH(5S,12R)/17:0); PA(20:4(6Z,8E,10E,14Z)-2OH(5S,12R)/18:0); PA(20:4(6Z,8E,10E,14Z)-2OH(5S,12R)/18:1(11Z)); PA(20:4(6Z,8E,10E,14Z)-2OH(5S,12R)/18:1(9Z)); PA(20:4(6Z,8E,10E,14Z)-2OH(5S,12R)/18:2(9Z,11Z)); PA(20:4(6Z,8E,10E,14Z)-2OH(5S,12R)/18:2(9Z,12Z)); PA(20:4(6Z,8E,10E,14Z)-2OH(5S,12R)/18:3(6Z,9Z,12Z)); PA(20:4(6Z,8E,10E,14Z)-2OH(5S,12R)/18:3(9Z,12Z,15Z)); PA(20:4(6Z,8E,10E,14Z)-2OH(5S,12R)/18:4(6Z,9Z,12Z,15Z)); PA(20:4(6Z,8E,10E,14Z)-2OH(5S,12R)/19:0); PA(20:4(6Z,8E,10E,14Z)-2OH(5S,12R)/19:2(10Z,13Z)); PA(20:4(6Z,8E,10E,14Z)-2OH(5S,12R)/20:0); PA(20:4(6Z,8E,10E,14Z)-2OH(5S,12R)/20:1(11Z)); PA(20:4(6Z,8E,10E,14Z)-2OH(5S,12R)/20:2(11Z,14Z)); PA(20:4(6Z,8E,10E,14Z)-2OH(5S,12R)/20:3(5Z,8Z,11Z)); PA(20:4(6Z,8E,10E,14Z)-2OH(5S,12R)/20:3(8Z,11Z,14Z)); PA(20:4(6Z,8E,10E,14Z)-2OH(5S,12R)/20:4(5Z,8Z,11Z,14Z)); PA(20:4(6Z,8E,10E,14Z)-2OH(5S,12R)/20:4(8Z,11Z,14Z,17Z)); PA(20:4(6Z,8E,10E,14Z)-2OH(5S,12R)/20:5(5Z,8Z,11Z,14Z,17Z)); PA(20:4(6Z,8E,10E,14Z)-2OH(5S,12R)/21:0); PA(20:4(6Z,8E,10E,14Z)-2OH(5S,12R)/22:0); PA(20:4(6Z,8E,10E,14Z)-2OH(5S,12R)/22:1(13Z)); PA(20:4(6Z,8E,10E,14Z)-2OH(5S,12R)/22:2(13Z,16Z)); PA(20:4(6Z,8E,10E,14Z)-2OH(5S,12R)/22:4(7Z,10Z,13Z,16Z)); PA(20:4(6Z,8E,10E,14Z)-2OH(5S,12R)/22:5(4Z,7Z,10Z,13Z,16Z)); PA(20:4(6Z,8E,10E,14Z)-2OH(5S,12R)/22:5(7Z,10Z,13Z,16Z,19Z)); PA(20:4(6Z,8E,10E,14Z)-2OH(5S,12R)/22:6(4Z,7Z,10Z,13Z,16Z,19Z)); PA(20:4(6Z,8E,10E,14Z)-2OH(5S,12R)/24:0); PA(20:4(6Z,8E,10E,14Z)-2OH(5S,12R)/24:1(15Z)); PA(20:4(6Z,8E,10E,14Z)-2OH(5S,12R)/2:0); PA(20:4(6Z,8E,10E,14Z)-2OH(5S,12R)/8:0); PA(20:4(6Z,8E,10E,14Z)-2OH(5S,12R)/a-13:0); PA(20:4(6Z,8E,10E,14Z)-2OH(5S,12R)/a-15:0); PA(20:4(6Z,8E,10E,14Z)-2OH(5S,12R)/a-17:0); PA(20:4(6Z,8E,10E,14Z)-2OH(5S,12R)/a-21:0); PA(20:4(6Z,8E,10E,14Z)-2OH(5S,12R)/a-25:0); PA(20:4(6Z,8E,10E,14Z)-2OH(5S,12R)/i-12:0); PA(20:4(6Z,8E,10E,14Z)-2OH(5S,12R)/i-13:0); PA(20:4(6Z,8E,10E,14Z)-2OH(5S,12R)/i-14:0); PA(20:4(6Z,8E,10E,14Z)-2OH(5S,12R)/i-15:0); PA(20:4(6Z,8E,10E,14Z)-2OH(5S,12R)/i-16:0); PA(20:4(6Z,8E,10E,14Z)-2OH(5S,12R)/i-17:0); PA(20:4(6Z,8E,10E,14Z)-2OH(5S,12R)/i-18:0); PA(20:4(6Z,8E,10E,14Z)-2OH(5S,12R)/i-19:0); PA(20:4(6Z,8E,10E,14Z)-2OH(5S,12R)/i-20:0); PA(20:4(6Z,8E,10E,14Z)-2OH(5S,12R)/i-21:0); PA(20:4(6Z,8E,10E,14Z)-2OH(5S,12R)/i-22:0); PA(20:4(6Z,8E,10E,14Z)-2OH(5S,12R)/i-24:0); PA(20:4(6Z,8E,10E,14Z)-2OH(5S,12R)/P-16:0); PA(20:4(7E,9E,11Z,13E)-3OH(5S,6R,15S)/10:0); PA(20:4(7E,9E,11Z,13E)-3OH(5S,6R,15S)/12:0); PA(20:4(7E,9E,11Z,13E)-3OH(5S,6R,15S)/13:0); PA(20:4(7E,9E,11Z,13E)-3OH(5S,6R,15S)/14:0); PA(20:4(7E,9E,11Z,13E)-3OH(5S,6R,15S)/14:1(9Z)); PA(20:4(7E,9E,11Z,13E)-3OH(5S,6R,15S)/15:0); PA(20:4(7E,9E,11Z,13E)-3OH(5S,6R,15S)/16:0); PA(20:4(7E,9E,11Z,13E)-3OH(5S,6R,15S)/16:1(9Z)); PA(20:4(7E,9E,11Z,13E)-3OH(5S,6R,15S)/17:0); PA(20:4(7E,9E,11Z,13E)-3OH(5S,6R,15S)/18:0); PA(20:4(7E,9E,11Z,13E)-3OH(5S,6R,15S)/18:1(11Z)); PA(20:4(7E,9E,11Z,13E)-3OH(5S,6R,15S)/18:1(9Z)); PA(20:4(7E,9E,11Z,13E)-3OH(5S,6R,15S)/18:2(9Z,11Z)); PA(20:4(7E,9E,11Z,13E)-3OH(5S,6R,15S)/18:2(9Z,12Z)); PA(20:4(7E,9E,11Z,13E)-3OH(5S,6R,15S)/18:3(6Z,9Z,12Z)); PA(20:4(7E,9E,11Z,13E)-3OH(5S,6R,15S)/18:3(9Z,12Z,15Z)); PA(20:4(7E,9E,11Z,13E)-3OH(5S,6R,15S)/18:4(6Z,9Z,12Z,15Z)); PA(20:4(7E,9E,11Z,13E)-3OH(5S,6R,15S)/19:0); PA(20:4(7E,9E,11Z,13E)-3OH(5S,6R,15S)/19:2(10Z,13Z)); PA(20:4(7E,9E,11Z,13E)-3OH(5S,6R,15S)/20:0); PA(20:4(7E,9E,11Z,13E)-3OH(5S,6R,15S)/20:1(11Z)); PA(20:4(7E,9E,11Z,13E)-3OH(5S,6R,15S)/20:2(11Z,14Z)); PA(20:4(7E,9E,11Z,13E)-3OH(5S,6R,15S)/20:3(5Z,8Z,11Z)); PA(20:4(7E,9E,11Z,13E)-3OH(5S,6R,15S)/20:3(8Z,11Z,14Z)); PA(20:4(7E,9E,11Z,13E)-3OH(5S,6R,15S)/20:4(5Z,8Z,11Z,14Z)); PA(20:4(7E,9E,11Z,13E)-3OH(5S,6R,15S)/20:4(8Z,11Z,14Z,17Z)); PA(20:4(7E,9E,11Z,13E)-3OH(5S,6R,15S)/20:5(5Z,8Z,11Z,14Z,17Z)); PA(20:4(7E,9E,11Z,13E)-3OH(5S,6R,15S)/21:0); PA(20:4(7E,9E,11Z,13E)-3OH(5S,6R,15S)/22:0); PA(20:4(7E,9E,11Z,13E)-3OH(5S,6R,15S)/22:1(13Z)); PA(20:4(7E,9E,11Z,13E)-3OH(5S,6R,15S)/22:2(13Z,16Z)); PA(20:4(7E,9E,11Z,13E)-3OH(5S,6R,15S)/22:4(7Z,10Z,13Z,16Z)); PA(20:4(7E,9E,11Z,13E)-3OH(5S,6R,15S)/22:5(4Z,7Z,10Z,13Z,16Z)); PA(20:4(7E,9E,11Z,13E)-3OH(5S,6R,15S)/22:5(7Z,10Z,13Z,16Z,19Z)); PA(20:4(7E,9E,11Z,13E)-3OH(5S,6R,15S)/22:6(4Z,7Z,10Z,13Z,16Z,19Z)); PA(20:4(7E,9E,11Z,13E)-3OH(5S,6R,15S)/24:0); PA(20:4(7E,9E,11Z,13E)-3OH(5S,6R,15S)/24:1(15Z)); PA(20:4(7E,9E,11Z,13E)-3OH(5S,6R,15S)/2:0); PA(20:4(7E,9E,11Z,13E)-3OH(5S,6R,15S)/8:0); PA(20:4(7E,9E,11Z,13E)-3OH(5S,6R,15S)/a-13:0); PA(20:4(7E,9E,11Z,13E)-3OH(5S,6R,15S)/a-15:0); PA(20:4(7E,9E,11Z,13E)-3OH(5S,6R,15S)/a-17:0); PA(20:4(7E,9E,11Z,13E)-3OH(5S,6R,15S)/a-21:0); PA(20:4(7E,9E,11Z,13E)-3OH(5S,6R,15S)/a-25:0); PA(20:4(7E,9E,11Z,13E)-3OH(5S,6R,15S)/i-12:0); PA(20:4(7E,9E,11Z,13E)-3OH(5S,6R,15S)/i-13:0); PA(20:4(7E,9E,11Z,13E)-3OH(5S,6R,15S)/i-14:0); PA(20:4(7E,9E,11Z,13E)-3OH(5S,6R,15S)/i-15:0); PA(20:4(7E,9E,11Z,13E)-3OH(5S,6R,15S)/i-16:0); PA(20:4(7E,9E,11Z,13E)-3OH(5S,6R,15S)/i-17:0); PA(20:4(7E,9E,11Z,13E)-3OH(5S,6R,15S)/i-18:0); PA(20:4(7E,9E,11Z,13E)-3OH(5S,6R,15S)/i-19:0); PA(20:4(7E,9E,11Z,13E)-3OH(5S,6R,15S)/i-20:0); PA(20:4(7E,9E,11Z,13E)-3OH(5S,6R,15S)/i-21:0); PA(20:4(7E,9E,11Z,13E)-3OH(5S,6R,15S)/i-22:0); PA(20:4(7E,9E,11Z,13E)-3OH(5S,6R,15S)/i-24:0); PA(20:4(7E,9E,11Z,13E)-3OH(5S,6R,15S)/P-16:0); PA(20:4(8Z,11Z,14Z,17Z)-2OH(5S,6R)/10:0); PA(20:4(8Z,11Z,14Z,17Z)-2OH(5S,6R)/12:0); PA(20:4(8Z,11Z,14Z,17Z)-2OH(5S,6R)/13:0); PA(20:4(8Z,11Z,14Z,17Z)-2OH(5S,6R)/14:0); PA(20:4(8Z,11Z,14Z,17Z)-2OH(5S,6R)/14:1(9Z)); PA(20:4(8Z,11Z,14Z,17Z)-2OH(5S,6R)/15:0); PA(20:4(8Z,11Z,14Z,17Z)-2OH(5S,6R)/16:0); PA(20:4(8Z,11Z,14Z,17Z)-2OH(5S,6R)/16:1(9Z)); PA(20:4(8Z,11Z,14Z,17Z)-2OH(5S,6R)/17:0); PA(20:4(8Z,11Z,14Z,17Z)-2OH(5S,6R)/18:0); PA(20:4(8Z,11Z,14Z,17Z)-2OH(5S,6R)/18:1(11Z)); PA(20:4(8Z,11Z,14Z,17Z)-2OH(5S,6R)/18:1(9Z)); PA(20:4(8Z,11Z,14Z,17Z)-2OH(5S,6R)/18:2(9Z,11Z)); PA(20:4(8Z,11Z,14Z,17Z)-2OH(5S,6R)/18:2(9Z,12Z)); PA(20:4(8Z,11Z,14Z,17Z)-2OH(5S,6R)/18:3(6Z,9Z,12Z)); PA(20:4(8Z,11Z,14Z,17Z)-2OH(5S,6R)/18:3(9Z,12Z,15Z)); PA(20:4(8Z,11Z,14Z,17Z)-2OH(5S,6R)/18:4(6Z,9Z,12Z,15Z)); PA(20:4(8Z,11Z,14Z,17Z)-2OH(5S,6R)/19:0); PA(20:4(8Z,11Z,14Z,17Z)-2OH(5S,6R)/19:2(10Z,13Z)); PA(20:4(8Z,11Z,14Z,17Z)-2OH(5S,6R)/20:0); PA(20:4(8Z,11Z,14Z,17Z)-2OH(5S,6R)/20:1(11Z)); PA(20:4(8Z,11Z,14Z,17Z)-2OH(5S,6R)/20:2(11Z,14Z)); PA(20:4(8Z,11Z,14Z,17Z)-2OH(5S,6R)/20:3(5Z,8Z,11Z)); PA(20:4(8Z,11Z,14Z,17Z)-2OH(5S,6R)/20:3(8Z,11Z,14Z)); PA(20:4(8Z,11Z,14Z,17Z)-2OH(5S,6R)/20:4(5Z,8Z,11Z,14Z)); PA(20:4(8Z,11Z,14Z,17Z)-2OH(5S,6R)/20:4(8Z,11Z,14Z,17Z)); PA(20:4(8Z,11Z,14Z,17Z)-2OH(5S,6R)/20:5(5Z,8Z,11Z,14Z,17Z)); PA(20:4(8Z,11Z,14Z,17Z)-2OH(5S,6R)/21:0); PA(20:4(8Z,11Z,14Z,17Z)-2OH(5S,6R)/22:0); PA(20:4(8Z,11Z,14Z,17Z)-2OH(5S,6R)/22:1(13Z)); PA(20:4(8Z,11Z,14Z,17Z)-2OH(5S,6R)/22:2(13Z,16Z)); PA(20:4(8Z,11Z,14Z,17Z)-2OH(5S,6R)/22:4(7Z,10Z,13Z,16Z)); PA(20:4(8Z,11Z,14Z,17Z)-2OH(5S,6R)/22:5(4Z,7Z,10Z,13Z,16Z)); PA(20:4(8Z,11Z,14Z,17Z)-2OH(5S,6R)/22:5(7Z,10Z,13Z,16Z,19Z)); PA(20:4(8Z,11Z,14Z,17Z)-2OH(5S,6R)/22:6(4Z,7Z,10Z,13Z,16Z,19Z)); PA(20:4(8Z,11Z,14Z,17Z)-2OH(5S,6R)/24:0); PA(20:4(8Z,11Z,14Z,17Z)-2OH(5S,6R)/24:1(15Z)); PA(20:4(8Z,11Z,14Z,17Z)-2OH(5S,6R)/2:0); PA(20:4(8Z,11Z,14Z,17Z)-2OH(5S,6R)/8:0); PA(20:4(8Z,11Z,14Z,17Z)-2OH(5S,6R)/a-13:0); PA(20:4(8Z,11Z,14Z,17Z)-2OH(5S,6R)/a-15:0); PA(20:4(8Z,11Z,14Z,17Z)-2OH(5S,6R)/a-17:0); PA(20:4(8Z,11Z,14Z,17Z)-2OH(5S,6R)/a-21:0); PA(20:4(8Z,11Z,14Z,17Z)-2OH(5S,6R)/a-25:0); PA(20:4(8Z,11Z,14Z,17Z)-2OH(5S,6R)/i-12:0); PA(20:4(8Z,11Z,14Z,17Z)-2OH(5S,6R)/i-13:0); PA(20:4(8Z,11Z,14Z,17Z)-2OH(5S,6R)/i-14:0); PA(20:4(8Z,11Z,14Z,17Z)-2OH(5S,6R)/i-15:0); PA(20:4(8Z,11Z,14Z,17Z)-2OH(5S,6R)/i-16:0); PA(20:4(8Z,11Z,14Z,17Z)-2OH(5S,6R)/i-17:0); PA(20:4(8Z,11Z,14Z,17Z)-2OH(5S,6R)/i-18:0); PA(20:4(8Z,11Z,14Z,17Z)-2OH(5S,6R)/i-19:0); PA(20:4(8Z,11Z,14Z,17Z)-2OH(5S,6R)/i-20:0); PA(20:4(8Z,11Z,14Z,17Z)-2OH(5S,6R)/i-21:0); PA(20:4(8Z,11Z,14Z,17Z)-2OH(5S,6R)/i-22:0); PA(20:4(8Z,11Z,14Z,17Z)-2OH(5S,6R)/i-24:0); PA(20:4(8Z,11Z,14Z,17Z)-2OH(5S,6R)/P-16:0); PA(20:4(8Z,11Z,14Z,17Z)/14:0); PA(20:4(8Z,11Z,14Z,17Z)/14:1(9Z)); PA(20:4(8Z,11Z,14Z,17Z)/15:0); PA(20:4(8Z,11Z,14Z,17Z)/16:0); PA(20:4(8Z,11Z,14Z,17Z)/16:1(9Z)); PA(20:4(8Z,11Z,14Z,17Z)/18:0); PA(20:4(8Z,11Z,14Z,17Z)/18:1(11Z)); PA(20:4(8Z,11Z,14Z,17Z)/18:1(12Z)-2OH(9,10)); PA(20:4(8Z,11Z,14Z,17Z)/18:1(12Z)-O(9S,10R)); PA(20:4(8Z,11Z,14Z,17Z)/18:1(9Z)); PA(20:4(8Z,11Z,14Z,17Z)/18:1(9Z)-O(12,13)); PA(20:4(8Z,11Z,14Z,17Z)/18:2(10E,12Z)+=O(9)); PA(20:4(8Z,11Z,14Z,17Z)/18:2(9Z,11E)+=O(13)); PA(20:4(8Z,11Z,14Z,17Z)/18:2(9Z,12Z)); PA(20:4(8Z,11Z,14Z,17Z)/18:3(10,12,15)-OH(9)); PA(20:4(8Z,11Z,14Z,17Z)/18:3(6Z,9Z,12Z)); PA(20:4(8Z,11Z,14Z,17Z)/18:3(9,11,15)-OH(13)); PA(20:4(8Z,11Z,14Z,17Z)/18:3(9Z,12Z,15Z)); PA(20:4(8Z,11Z,14Z,17Z)/18:4(6Z,9Z,12Z,15Z)); PA(20:4(8Z,11Z,14Z,17Z)/20:0); PA(20:4(8Z,11Z,14Z,17Z)/20:1(11Z)); PA(20:4(8Z,11Z,14Z,17Z)/20:2(11Z,14Z)); PA(20:4(8Z,11Z,14Z,17Z)/20:3(5Z,11Z,14Z)-O(8,9)); PA(20:4(8Z,11Z,14Z,17Z)/20:3(5Z,8Z,11Z)); PA(20:4(8Z,11Z,14Z,17Z)/20:3(5Z,8Z,11Z)-O(14R,15S)); PA(20:4(8Z,11Z,14Z,17Z)/20:3(5Z,8Z,14Z)-O(11S,12R)); PA(20:4(8Z,11Z,14Z,17Z)/20:3(6,8,11)-OH(5)); PA(20:4(8Z,11Z,14Z,17Z)/20:3(8Z,11Z,14Z)); PA(20:4(8Z,11Z,14Z,17Z)/20:3(8Z,11Z,14Z)-2OH(5,6)); PA(20:4(8Z,11Z,14Z,17Z)/20:3(8Z,11Z,14Z)-O(5,6)); PA(20:4(8Z,11Z,14Z,17Z)/20:4(5E,8Z,12Z,14Z)-OH(11R)); PA(20:4(8Z,11Z,14Z,17Z)/20:4(5Z,7E,11Z,14Z)-OH(9)); PA(20:4(8Z,11Z,14Z,17Z)/20:4(5Z,8Z,10E,14Z)-OH(12S)); PA(20:4(8Z,11Z,14Z,17Z)/20:4(5Z,8Z,11Z,13E)+=O(15)); PA(20:4(8Z,11Z,14Z,17Z)/20:4(5Z,8Z,11Z,13E)-OH(15S)); PA(20:4(8Z,11Z,14Z,17Z)/20:4(5Z,8Z,11Z,14Z)); PA(20:4(8Z,11Z,14Z,17Z)/20:4(5Z,8Z,11Z,14Z)-OH(16R)); PA(20:4(8Z,11Z,14Z,17Z)/20:4(5Z,8Z,11Z,14Z)-OH(17)); PA(20:4(8Z,11Z,14Z,17Z)/20:4(5Z,8Z,11Z,14Z)-OH(18R)); PA(20:4(8Z,11Z,14Z,17Z)/20:4(5Z,8Z,11Z,14Z)-OH(19S)); PA(20:4(8Z,11Z,14Z,17Z)/20:4(5Z,8Z,11Z,14Z)-OH(20)); PA(20:4(8Z,11Z,14Z,17Z)/20:4(6E,8Z,11Z,13E)-2OH(5S,15S)); PA(20:4(8Z,11Z,14Z,17Z)/20:4(6E,8Z,11Z,14Z)+=O(5)); PA(20:4(8Z,11Z,14Z,17Z)/20:4(6E,8Z,11Z,14Z)-OH(5S)); PA(20:4(8Z,11Z,14Z,17Z)/20:4(6Z,8E,10E,14Z)-2OH(5S,12R)); PA(20:4(8Z,11Z,14Z,17Z)/20:4(7E,9E,11Z,13E)-3OH(5S,6R,15S)); PA(20:4(8Z,11Z,14Z,17Z)/20:4(8Z,11Z,14Z,17Z)); PA(20:4(8Z,11Z,14Z,17Z)/20:4(8Z,11Z,14Z,17Z)-2OH(5S,6R)); PA(20:4(8Z,11Z,14Z,17Z)/20:5(5Z,8Z,10E,14Z,17Z)-OH(12)); PA(20:4(8Z,11Z,14Z,17Z)/20:5(5Z,8Z,11Z,14Z,16E)-OH(18)); PA(20:4(8Z,11Z,14Z,17Z)/20:5(5Z,8Z,11Z,14Z,16E)-OH(18R)); PA(20:4(8Z,11Z,14Z,17Z)/20:5(5Z,8Z,11Z,14Z,17Z)); PA(20:4(8Z,11Z,14Z,17Z)/20:5(6E,8Z,11Z,14Z,17Z)-OH(5)); PA(20:4(8Z,11Z,14Z,17Z)/20:5(7Z,9Z,11E,13E,17Z)-3OH(5,6,15)); PA(20:4(8Z,11Z,14Z,17Z)/22:0); PA(20:4(8Z,11Z,14Z,17Z)/22:1(13Z)); PA(20:4(8Z,11Z,14Z,17Z)/22:2(13Z,16Z)); PA(20:4(8Z,11Z,14Z,17Z)/22:4(7Z,10Z,13Z,16Z)); PA(20:4(8Z,11Z,14Z,17Z)/22:5(4Z,7Z,10Z,13Z,16Z)); PA(20:4(8Z,11Z,14Z,17Z)/22:5(4Z,7Z,10Z,13Z,19Z)-O(16,17)); PA(20:4(8Z,11Z,14Z,17Z)/22:5(7Z,10Z,13Z,16Z,19Z)); PA(20:4(8Z,11Z,14Z,17Z)/22:6(4Z,7Z,10Z,12E,16Z,19Z)-OH(14)); PA(20:4(8Z,11Z,14Z,17Z)/22:6(4Z,7Z,10Z,13E,15E,19Z)-OH(17)); PA(20:4(8Z,11Z,14Z,17Z)/22:6(4Z,7Z,10Z,13Z,16Z,19Z)); PA(20:4(8Z,11Z,14Z,17Z)/22:6(4Z,7Z,11E,13Z,15E,19Z)-2OH(10S,17)); PA(20:4(8Z,11Z,14Z,17Z)/22:6(4Z,8Z,10Z,13Z,16Z,19Z)-OH(7)); PA(20:4(8Z,11Z,14Z,17Z)/22:6(5Z,7Z,10Z,13Z,16Z,19Z)-OH(4)); PA(20:4(8Z,11Z,14Z,17Z)/22:6(5Z,8E,10Z,13Z,15E,19Z)-2OH(7S, 17S)); PA(20:4(8Z,11Z,14Z,17Z)/24:0); PA(20:4(8Z,11Z,14Z,17Z)/24:1(15Z)); PA(20:4(8Z,11Z,14Z,17Z)/5-iso PGF2VI); PA(20:4(8Z,11Z,14Z,17Z)/6 keto-PGF1alpha); PA(20:4(8Z,11Z,14Z,17Z)/LTE4); PA(20:4(8Z,11Z,14Z,17Z)/PGD1); PA(20:4(8Z,11Z,14Z,17Z)/PGD2); PA(20:4(8Z,11Z,14Z,17Z)/PGE1); PA(20:4(8Z,11Z,14Z,17Z)/PGE2); PA(20:4(8Z,11Z,14Z,17Z)/PGF1alpha); PA(20:4(8Z,11Z,14Z,17Z)/PGF2alpha); PA(20:4(8Z,11Z,14Z,17Z)/PGJ2); PA(20:4(8Z,11Z,14Z,17Z)/TXB2); PA(20:5(5Z,8Z,10E,14Z,17Z)-OH(12)/10:0); PA(20:5(5Z,8Z,10E,14Z,17Z)-OH(12)/12:0); PA(20:5(5Z,8Z,10E,14Z,17Z)-OH(12)/13:0); PA(20:5(5Z,8Z,10E,14Z,17Z)-OH(12)/14:0); PA(20:5(5Z,8Z,10E,14Z,17Z)-OH(12)/14:1(9Z)); PA(20:5(5Z,8Z,10E,14Z,17Z)-OH(12)/15:0); PA(20:5(5Z,8Z,10E,14Z,17Z)-OH(12)/16:0); PA(20:5(5Z,8Z,10E,14Z,17Z)-OH(12)/16:1(9Z)); PA(20:5(5Z,8Z,10E,14Z,17Z)-OH(12)/17:0); PA(20:5(5Z,8Z,10E,14Z,17Z)-OH(12)/18:0); PA(20:5(5Z,8Z,10E,14Z,17Z)-OH(12)/18:1(11Z)); PA(20:5(5Z,8Z,10E,14Z,17Z)-OH(12)/18:1(9Z)); PA(20:5(5Z,8Z,10E,14Z,17Z)-OH(12)/18:2(9Z,11Z)); PA(20:5(5Z,8Z,10E,14Z,17Z)-OH(12)/18:2(9Z,12Z)); PA(20:5(5Z,8Z,10E,14Z,17Z)-OH(12)/18:3(6Z,9Z,12Z)); PA(20:5(5Z,8Z,10E,14Z,17Z)-OH(12)/18:3(9Z,12Z,15Z)); PA(20:5(5Z,8Z,10E,14Z,17Z)-OH(12)/18:4(6Z,9Z,12Z,15Z)); PA(20:5(5Z,8Z,10E,14Z,17Z)-OH(12)/19:0); PA(20:5(5Z,8Z,10E,14Z,17Z)-OH(12)/19:2(10Z,13Z)); PA(20:5(5Z,8Z,10E,14Z,17Z)-OH(12)/20:0); PA(20:5(5Z,8Z,10E,14Z,17Z)-OH(12)/20:1(11Z)); PA(20:5(5Z,8Z,10E,14Z,17Z)-OH(12)/20:2(11Z,14Z)); PA(20:5(5Z,8Z,10E,14Z,17Z)-OH(12)/20:3(5Z,8Z,11Z)); PA(20:5(5Z,8Z,10E,14Z,17Z)-OH(12)/20:3(8Z,11Z,14Z)); PA(20:5(5Z,8Z,10E,14Z,17Z)-OH(12)/20:4(5Z,8Z,11Z,14Z)); PA(20:5(5Z,8Z,10E,14Z,17Z)-OH(12)/20:4(8Z,11Z,14Z,17Z)); PA(20:5(5Z,8Z,10E,14Z,17Z)-OH(12)/20:5(5Z,8Z,11Z,14Z,17Z)); PA(20:5(5Z,8Z,10E,14Z,17Z)-OH(12)/21:0); PA(20:5(5Z,8Z,10E,14Z,17Z)-OH(12)/22:0); PA(20:5(5Z,8Z,10E,14Z,17Z)-OH(12)/22:1(13Z)); PA(20:5(5Z,8Z,10E,14Z,17Z)-OH(12)/22:2(13Z,16Z)); PA(20:5(5Z,8Z,10E,14Z,17Z)-OH(12)/22:4(7Z,10Z,13Z,16Z)); PA(20:5(5Z,8Z,10E,14Z,17Z)-OH(12)/22:5(4Z,7Z,10Z,13Z,16Z)); PA(20:5(5Z,8Z,10E,14Z,17Z)-OH(12)/22:5(7Z,10Z,13Z,16Z,19Z)); PA(20:5(5Z,8Z,10E,14Z,17Z)-OH(12)/22:6(4Z,7Z,10Z,13Z,16Z,19Z)); PA(20:5(5Z,8Z,10E,14Z,17Z)-OH(12)/24:0); PA(20:5(5Z,8Z,10E,14Z,17Z)-OH(12)/24:1(15Z)); PA(20:5(5Z,8Z,10E,14Z,17Z)-OH(12)/2:0); PA(20:5(5Z,8Z,10E,14Z,17Z)-OH(12)/8:0); PA(20:5(5Z,8Z,10E,14Z,17Z)-OH(12)/a-13:0); PA(20:5(5Z,8Z,10E,14Z,17Z)-OH(12)/a-15:0); PA(20:5(5Z,8Z,10E,14Z,17Z)-OH(12)/a-17:0); PA(20:5(5Z,8Z,10E,14Z,17Z)-OH(12)/a-21:0); PA(20:5(5Z,8Z,10E,14Z,17Z)-OH(12)/a-25:0); PA(20:5(5Z,8Z,10E,14Z,17Z)-OH(12)/i-12:0); PA(20:5(5Z,8Z,10E,14Z,17Z)-OH(12)/i-13:0); PA(20:5(5Z,8Z,10E,14Z,17Z)-OH(12)/i-14:0); PA(20:5(5Z,8Z,10E,14Z,17Z)-OH(12)/i-15:0); PA(20:5(5Z,8Z,10E,14Z,17Z)-OH(12)/i-16:0); PA(20:5(5Z,8Z,10E,14Z,17Z)-OH(12)/i-17:0); PA(20:5(5Z,8Z,10E,14Z,17Z)-OH(12)/i-18:0); PA(20:5(5Z,8Z,10E,14Z,17Z)-OH(12)/i-19:0); PA(20:5(5Z,8Z,10E,14Z,17Z)-OH(12)/i-20:0); PA(20:5(5Z,8Z,10E,14Z,17Z)-OH(12)/i-21:0); PA(20:5(5Z,8Z,10E,14Z,17Z)-OH(12)/i-22:0); PA(20:5(5Z,8Z,10E,14Z,17Z)-OH(12)/i-24:0); PA(20:5(5Z,8Z,10E,14Z,17Z)-OH(12)/P-16:0); PA(20:5(5Z,8Z,11Z,14Z,16E)-OH(18)/10:0); PA(20:5(5Z,8Z,11Z,14Z,16E)-OH(18)/12:0); PA(20:5(5Z,8Z,11Z,14Z,16E)-OH(18)/13:0); PA(20:5(5Z,8Z,11Z,14Z,16E)-OH(18)/14:0); PA(20:5(5Z,8Z,11Z,14Z,16E)-OH(18)/14:1(9Z))